One subsystem of Generated by homology with MetaCyc database (JunGeng/Microbiota-D3), a genome-scale metabolic model of Clostridium sp.: 7 reactions and 3 genes.

1. (R)-3-hydroxypalmitoyl-[acyl-carrier-protein]:NADP+ oxidoreductase;(R)-3-hydroxypalmitoyl-[acp] reductase, EC 2.3.1.86, 2.3.1.85, 1.1.1.100
   3-oxohexadecanoyl-acp + NADPH + H+ => NADP+ + O-(S-3R-hydroxyhexadecanoylpantetheine-4'-phosphoryl)-L-serine residue  (system)
   Genes: WP_008399907.1 or WP_008402696.1

2. (R)-3-hydroxyhexanoyl-[acyl-carrier-protein]:NADP+ oxidoreductase;(R)-3-hydroxyhexanoyl-[acp] reductase, EC 2.3.1.86, 2.3.1.85, 1.1.1.100
   3-Oxohexanoyl-[acp] + NADPH + H+ => NADP+ + D-3-Hydroxyhexanoyl-[acp]  (system)
   Genes: WP_008399907.1 or WP_008402696.1

3. acetoacetyl-[acp] reductase;acetoacyl-[acp] reductase;acetoacetyl-[acyl-carrier-protein]:NADPH+ oxidoreductase;acetoacetyl-[acyl-carrier protein] reductase;3-oxoacyl-[acyl-carrier-protein] reductase, EC 2.3.1.86, 2.3.1.85, 1.1.1.100
   Acetoacetyl-ACP + NADPH + H+ => Beta-3-hydroxybutyryl-ACPs + NADP+  (system)
   Genes: WP_008399907.1 or WP_008402594.1 or WP_008402696.1

4. (R)-3-hydroxydodecanoyl-[acp] reductase;(R)-3-hydroxydodecanoyl-[acyl-carrier-protein]:NADP+ oxidoreductase, EC 2.3.1.86, 2.3.1.85, 1.1.1.100
   3-oxododecanoyl-acp + NADPH + H+ => NADP+ + D-3-Hydroxydodecanoyl-[acp]  (system)
   Genes: WP_008399907.1 or WP_008402696.1

5. (R)-3-hydroxydecanoyl-[acp] reductase;(R)-3-hydroxydecanoyl-[acyl-carrier-protein]:NADP+ oxidoreductase, EC 2.3.1.86, 2.3.1.85, 1.1.1.100
   3-oxodecanoyl-acp + NADPH + H+ => (R)-3-Hydroxydecanoyl-[acyl-carrier protein] + NADP+  (system)
   Genes: WP_008399907.1 or WP_008402696.1

6. (R)-3-hydroxyoctanoyl-[acyl-carrier-protein]:NADP+ oxidoreductase;(R)-3-hydroxyoctanoyl-[acp] reductase, EC 2.3.1.86, 2.3.1.85, 1.1.1.100
   3-oxooctanoyl-acp + NADPH + H+ => 3-Hydroxy-octanoyl-ACPs + NADP+  (system)
   Genes: WP_008399907.1 or WP_008402696.1

7. (R)-3-hydroxymyristoyl-[acp] reductase;(R)-3-hydroxymyristoyl-[acyl-carrier-protein]:NADP+ oxidoreductase, EC 2.3.1.86, 2.3.1.85, 1.1.1.100
   3-oxotetradecanoyl-acp + NADPH + H+ => NADP+ + HMA  (system)
   Genes: WP_008399907.1 or WP_008402696.1

Genes: WP_008399907.1, WP_008402696.1, WP_008402594.1

Subsystem: palmitate biosynthesis I (animals and fungi)